One subsystem of AGORA 1.03 Bacteroides sp. 1_1_30, a genome-scale metabolic model of Bacteroides sp. 1_1_30: 11 reactions and 8 genes.

reaction | equation | compartment | EC | gene rule | PMID
5aizc decarboxylase | 5-amino-1-(5-phospho-D-ribosyl)imidazole-4-carboxylate + H+ -> 5-amino-1-(5-phospho-D-ribosyl)imidazole + CO2 | cytosol | - | 457387.3.peg.4403 | -
R06605 (unclear reaction, KEGG) | 5-Hydroxy-2-oxo-4-ureido-2,5-dihydro-1H-imidazole-5-carboxylate + H+ -> (R)-Allantoin + CO2 | cytosol | - | - | -
2-oxo-4-hydroxy-4-carboxy-5-ureidoimidazoline decarboxylase | 5-Hydroxy-2-oxo-4-ureido-2,5-dihydro-1H-imidazole-5-carboxylate + H+ -> Allantoin + CO2 | cytosol | - | - | -
RE3352C | 5-Hydroxyisourate + H2O <-> Allantoin + CO2 | cytosol | - | - | -
5-Nucleotidase (IMP) | H2O + IMP -> Inosine + phosphate | cytosol | 3.1.3.5, 3.1.3.99 | 457387.3.peg.3730 or (457387.3.peg.4424 and 457387.3.peg.4425) | -
Purine-Nucleoside Phosphorylase (Inosine) | Inosine + phosphate <-> Hypoxanthine + alpha-D-Ribose 1-phosphate | cytosol | 2.4.2.1, 2.4.2.15 | 457387.3.peg.3901 or 457387.3.peg.4477 | -
Purine-Nucleoside Phosphorylase (Deoxyinosine) | Deoxyinosine + phosphate <-> 2-Deoxy-D-ribose 1-phosphate + Hypoxanthine | cytosol | 2.4.2.1, 2.4.2.4 | 457387.3.peg.3901 or 457387.3.peg.4477 | -
Purine-Nucleoside Phosphorylase (Deoxyadenosine) | 2-deoxyadenosine + phosphate <-> 2-Deoxy-D-ribose 1-phosphate + Adenine | cytosol | 2.4.2.1 | 457387.3.peg.3901 or 457387.3.peg.4477 | -
Purine-Nucleoside Phosphorylase (Deoxyguanosine) | Deoxyguanosine + phosphate <-> 2-Deoxy-D-ribose 1-phosphate + Guanine | cytosol | 2.4.2.1, 2.4.2.4 | 457387.3.peg.3901 or 457387.3.peg.4477 | -
Purine-Nucleoside Phosphorylase (Guanosine) | Guanosine + phosphate <-> Guanine + alpha-D-Ribose 1-phosphate | cytosol | 2.4.2.1, 2.4.2.15 | 457387.3.peg.3901 or 457387.3.peg.4477 | -
xanthine phosphoribosyltransferase | 5-Phospho-alpha-D-ribose 1-diphosphate + Xanthine -> Diphosphate + Xanthosine 5-phosphate | cytosol | 2.4.2.22, 2.4.2.8 | 457387.3.peg.3660 or 457387.3.peg.4669 | -

Subsystem: Purine catabolism